UTP and CTP dephosphorylation II in Bacteroides caecimuris
Subsystem of I48 (AGStecher/OMM12-Resource), a genome-scale metabolic model of Bacteroides caecimuris. It holds 3 reactions and 7 genes.

- H2O + ATP => H+ + ADP + Phosphate in the cytosol. ATP phosphohydrolase (protein-secreting) (EC 7.1.2.2, 3.6.3.14), encoded by ((QQR17165_1 or QQR17411_1) and QQR17404_1) or QQR16629_1 or QQR16820_1 or QQR19143_1.
- ATP + NH3 + UTP => 2 H+ + ADP + Phosphate + CTP in the cytosol. UTP:ammonia ligase(ADP-forming) (EC 6.3.4.2), encoded by QQR17264_1.
- H2O + ATP + L-Glutamine + UTP => 2 H+ + ADP + Phosphate + L-Glutamate + CTP in the cytosol. UTP:L-glutamine amido-ligase (ADP-forming) (EC 6.3.4.2), encoded by QQR17264_1.